Glycine, serine, alanine and threonine metabolism in an organism or community that the file does not name
Subsystem of Leaf41 (apachecolab/GEM-Generation-Pipeline), a genome-scale metabolic model of an organism or community that the file does not name. It holds 12 reactions and 12 genes.

1. Aspartate kinase, EC 2.7.2.4
   L-Aspartate + ATP <-> 4-Phospho-L-aspartate + ADP  (cytosol)
   Genes: WP_056848973.1 or WP_056851025.1 or WP_056851475.1

2. Aspartate-semialdehyde dehydrogenase, EC 1.2.1.11
   L-Aspartate 4-semialdehyde + NADP+ + Phosphate <-> 4-Phospho-L-aspartate + H+ + NADPH  (cytosol)
   Genes: WP_056851652.1

3. CHOLINE-SULFATASE-RXN, EC 3.1.6.6
   Choline sulfate + H_2O -> Choline + H+ + Sulfate  (cytosol)

4. Sarcosine oxidase, EC 1.5.3.1
   H_2O + O_2 + Sarcosine -> Formaldehyde + Glycine + Hydrogen peroxide  (cytosol)
   Genes: WP_056850604.1

5. Glycine-cleavage complex, EC 1.4.4.2
   Glycine + H+ + Lipoylprotein S2X -> S Aminomethyldihydrolipoylprotein CH6NS2X + CO_2  (cytosol)
   Genes: WP_056850178.1 or WP_056850984.1

6. Glycine cleavage complex, EC 2.1.2.10
   S Aminomethyldihydrolipoylprotein CH6NS2X + 5,6,7,8-Tetrahydrofolate -> Dihydrolipolprotein H2S2X + 5,10-Methylenetetrahydrofolate + Ammonium  (cytosol)
   Genes: WP_056850984.1

7. Glycine-cleavage complex, EC 1.8.1.4
   Dihydrolipolprotein H2S2X + NAD+ -> H+ + Lipoylprotein S2X + NADH  (cytosol)
   Genes: WP_056850178.1

8. Glycine C-acetyltransferase, EC 2.3.1.29, 2.3.1.37
   Acetyl-CoA + Glycine <-> L-2-Amino-3-oxobutanoate + CoA  (cytosol)
   Genes: WP_056851707.1 or WP_056851870.1

9. L-threonine dehydrogenase, EC 1.1.1.103
   NAD+ + L-Threonine -> L-2-Amino-3-oxobutanoate + H+ + NADH  (cytosol)
   Genes: WP_056851669.1

10. Homoserine dehydrogenase  NADH   irreversible, EC 1.1.1.3
   L-Aspartate 4-semialdehyde + H+ + NADH -> L-Homoserine + NAD+  (cytosol)
   Genes: WP_056849077.1

11. Homoserine dehydrogenase (NADPH), EC 1.1.1.3
   L-Homoserine + NADP+ <-> L-Aspartate 4-semialdehyde + H+ + NADPH  (cytosol)
   Genes: WP_056849077.1 or WP_056851025.1

12. Homoserine kinase, EC 2.7.1.39
   ATP + L-Homoserine -> ADP + H+ + O-Phospho-L-homoserine  (cytosol)
   Genes: WP_056851026.1

Genes: WP_056851652.1, WP_056848973.1, WP_056851025.1, WP_056851475.1, WP_056850178.1, WP_056850984.1, WP_056851707.1, WP_056851870.1, WP_056849077.1, WP_056851026.1, WP_056850604.1, WP_056851669.1